One carbon pool by folate in Leuconostoc kimchii (strain IMSNU 11154 / KCTC 2386 / IH25)
Subsystem of Path2Models BMID000000141436, a genome-scale metabolic model of Leuconostoc kimchii (strain IMSNU 11154 / KCTC 2386 / IH25). It holds 27 reactions and 24 genes.
The model assigns no subsystems; reactions are grouped by the KEGG pathway of their KEGG reaction, so a group may be only a fragment of its pathway. Arrows are two-way because the pipeline did not curate directions.

1. 5,10-Methylenetetrahydrofolate:dUMP C-methyltransferase, EC 2.1.1.45
   (6R)-5,10-methylenetetrahydrofolate + dUMP <-> dTMP + dihydrofolate(2-)  (intracellular)
   Genes: LKI_07915 or LKI_08790 or MetaCyc_GJOL_1830_MONOMER or MetaCyc_GJOL_1654_MONOMER

2. 5,6,7,8-tetrahydrofolate:NAD+ oxidoreductase, EC 1.5.1.3
   H(+) + NADH(2-) + dihydrofolate(2-) <-> (6S)-5,6,7,8-tetrahydrofolate + NAD(+)  (intracellular)
   Genes: LKI_09475

3. dihydrofolate:NAD+ oxidoreductase, EC 1.5.1.3
   H(+) + NADH(2-) + folate <-> dihydrofolate(2-) + NAD(+)  (intracellular)
   Genes: LKI_09475

4. 5,6,7,8-tetrahydrofolate:NADP+ oxidoreductase, EC 1.5.1.3
   H(+) + dihydrofolate(2-) + NADPH <-> NADP(+) + (6S)-5,6,7,8-tetrahydrofolate  (intracellular)
   Genes: LKI_09475 or MetaCyc_GJOL_1654_MONOMER or MetaCyc_GJOL_1970_MONOMER

5. dihydrofolate:NADP+ oxidoreductase, EC 1.5.1.3
   H(+) + NADPH + folate <-> dihydrofolate(2-) + NADP(+)  (intracellular)
   Genes: LKI_09475

6. 5-methyltetrahydrofolate:NADP+ oxidoreductase, EC 1.5.1.20, 1.7.99.5
   H(+) + (6R)-5,10-methylenetetrahydrofolate + NADPH <-> 5-methyltetrahydrofolate(2-) + NADP(+)  (intracellular)
   Genes: LKI_02240

7. 5-methyltetrahydrofolate:NAD+ oxidoreductase, EC 1.5.1.20
   H(+) + NADH(2-) + (6R)-5,10-methylenetetrahydrofolate <-> 5-methyltetrahydrofolate(2-) + NAD(+)  (intracellular)
   Genes: LKI_02240 or MetaCyc_GJOL_450_MONOMER

8. 5-Methyltetrahydrofolate:L-homocysteine S-methyltransferase, EC 2.1.1.13, 2.1.1.14
   L-methionine zwitterion + (6S)-5,6,7,8-tetrahydrofolate <-> homocysteine zwitterion + 5-methyltetrahydrofolate(2-)  (intracellular)
   Genes: LKI_02220 or LKI_02250 or MetaCyc_GJOL_1492_MONOMER

9. 5-methyltetrahydrofolate:ferredoxin oxidoreductase, EC 1.5.7.1
   2 H(+) + 2 reduced ferredoxin + (6R)-5,10-methylenetetrahydrofolate <-> 2 oxidized ferredoxin + 5-methyltetrahydrofolate(2-)  (intracellular)
   Genes: LKI_02240 or MetaCyc_GJOL_450_MONOMER

10. Trimethylsulfonium:tetrahydrofolate N-methyltransferase, EC 2.1.1.19
   H(+) + 5-methyltetrahydrofolate(2-) + dimethyl sulfide <-> trimethylsulfonium + (6S)-5,6,7,8-tetrahydrofolate  (intracellular)

11. 10-Formyltetrahydrofolate:5'-phosphoribosylglycinamide formyltransferase, EC 2.1.2.2
   H(+) + N(2)-formyl-N(1)-(5-phospho-D-ribosyl)glycinamide(2-) + (6S)-5,6,7,8-tetrahydrofolate <-> 10-formyltetrahydrofolate(2-) + N(1)-(5-phospho-D-ribosyl)glycinamide(1-)  (intracellular)
   Genes: LKI_01605 or LKI_01585 or LKI_01600 or MetaCyc_GJOL_322_MONOMER

12. 10-Formyltetrahydrofolate:5'-phosphoribosyl-5-amino-4-imidazolecarboxamide formyltransferase, EC 2.1.2.3
   10-formyltetrahydrofolate(2-) + 5-amino-1-(5-phospho-D-ribosyl)imidazole-4-carboxamide(2-) <-> 5-formamido-1-(5-phospho-D-ribosyl)imidazole-4-carboxamide(2-) + (6S)-5,6,7,8-tetrahydrofolate  (intracellular)
   Genes: LKI_01600 or LKI_01585 or LKI_01605 or MetaCyc_GJOL_321_MONOMER

13. 5,10-Methylenetetrahydrofolate:glycine hydroxymethyltransferase, EC 2.1.2.1
   (6R)-5,10-methylenetetrahydrofolate + H2O + glycine <-> L-serine + (6S)-5,6,7,8-tetrahydrofolate  (intracellular)
   Genes: LKI_09910 or MetaCyc_GJOL_2057_MONOMER

14. R04326, EC 2.1.2.2
   H2O + N(1)-(5-phospho-D-ribosyl)glycinamide(1-) + (6R)-5,10-methenyltetrahydrofolate <-> 2 H(+) + N(2)-formyl-N(1)-(5-phospho-D-ribosyl)glycinamide(2-) + (6S)-5,6,7,8-tetrahydrofolate  (intracellular)
   Genes: LKI_01605

15. 10-Formyltetrahydrofolate:L-methionyl-tRNA N-formyltransferase, EC 2.1.2.9
   (6S)-5,6,7,8-tetrahydrofolate + N-formylmethionyl-tRNA(fMet) <-> 10-formyltetrahydrofolate(2-) + Met-tRNA(Met)  (intracellular)
   Genes: LKI_02460

16. 5,10-Methenyltetrahydrofolate 5-hydrolase (decyclizing), EC 3.5.4.9, 6.3.4.3
   H2O + (6R)-5,10-methenyltetrahydrofolate <-> H(+) + 10-formyltetrahydrofolate(2-)  (intracellular)
   Genes: LKI_07925 or MetaCyc_GJOL_1656_MONOMER or MetaCyc_GJOL_318_MONOMER

17. Formate:tetrahydrofolate ligase (ADP-forming), EC 3.5.4.9, 6.3.4.3
   ATP + formate + (6S)-5,6,7,8-tetrahydrofolate <-> 10-formyltetrahydrofolate(2-) + ADP + phosphate  (intracellular)
   Genes: LKI_01585 or LKI_01600 or LKI_01605 or MetaCyc_GJOL_318_MONOMER

18. 10-Formyltetrahydrofolate amidohydrolase, EC 3.5.1.10
   H2O + 10-formyltetrahydrofolate(2-) <-> H(+) + formate + (6S)-5,6,7,8-tetrahydrofolate  (intracellular)

19. 5,6,7,8-tetrahydrofolate:NAD+ oxidoreductase, EC 1.5.1.3
   2 H(+) + 2 NADH(2-) + folate <-> (6S)-5,6,7,8-tetrahydrofolate + 2 NAD(+)  (intracellular)
   Genes: LKI_09475

20. 5,10-methylenetetrahydrofolate:NAD+ oxidoreductase, EC 1.5.1.15, 1.5.1.5
   (6R)-5,10-methylenetetrahydrofolate + NAD(+) <-> NADH(2-) + (6R)-5,10-methenyltetrahydrofolate  (intracellular)
   Genes: LKI_07925 or MetaCyc_GJOL_1656_MONOMER

21. 5,10-methylenetetrahydrofolate:NADP+ oxidoreductase, EC 1.5.1.5
   (6R)-5,10-methylenetetrahydrofolate + NADP(+) <-> (6R)-5,10-methenyltetrahydrofolate + NADPH  (intracellular)
   Genes: LKI_07925 or MetaCyc_GJOL_318_MONOMER

22. 5-Formyltetrahydrofolate cyclo-ligase (ADP-forming), EC 6.3.3.2
   H(+) + ATP + 5-Formyltetrahydrofolate <-> H(+) + (6R)-5,10-methenyltetrahydrofolate + ADP + phosphate  (intracellular)
   Genes: LKI_10721

23. 5-Formiminotetrahydrofolate ammonia-lyase (cyclizing), EC 4.3.1.4
   2 H(+) + 5-formimidoyltetrahydrofolate(2-) <-> NH4(+) + (6R)-5,10-methenyltetrahydrofolate  (intracellular)

24. S-aminomethyldihydrolipoylprotein:(6S)-tetrahydrofolate aminomethyltransferase (ammonia-forming), EC 2.1.2.10
   NH4(+) + dihydrolipoylprotein + (6R)-5,10-methylenetetrahydrofolate <-> (6S)-5,6,7,8-tetrahydrofolate + S(8)-aminomethyldihydrolipoylprotein  (intracellular)
   Genes: LKI_09910

25. 5,6,7,8-tetrahydrofolate:NADP+ oxidoreductase, EC 1.5.1.3
   2 H(+) + 2 NADPH + folate <-> 2 NADP(+) + (6S)-5,6,7,8-tetrahydrofolate  (intracellular)
   Genes: LKI_09475

26. 5,10-Methylenetetrahydrofolate:D-alanine 2-hydroxymethyltransferase, EC 2.1.2.7
   D-alanine zwitterion + (6R)-5,10-methylenetetrahydrofolate + H2O <-> 2-methylserine zwitterion + (6S)-5,6,7,8-tetrahydrofolate  (intracellular)
   Genes: LKI_09910

27. 5-Formiminotetrahydrofolate:glycine N-formiminotransferase, EC 2.1.2.4
   glycine + 5-formimidoyltetrahydrofolate(2-) <-> N-formimidoylglycine zwitterion + (6S)-5,6,7,8-tetrahydrofolate  (intracellular)
   Genes: MetaCyc_GJOL_1743_MONOMER